Phycisphaera-mikurensis (paromita98/RECONSTRUCTION-OF-GENOME-SCALE-METABOLIC-MODEL): glucosinolate biosynthesis from tetrahomomethionine
Organism: Phycisphaera mikurensis
7 reactions and 1 gene.

reaction | equation | compartment | EC | gene rule | PMID
rxn00566_c0: L-Cysteine hydrogen-sulfide-lyase (deaminating; pyruvate-forming) | H2O + L-Cysteine => Pyruvate + H+ + NH3 + H2S | cytosol | 4.4.1.1, 4.2.1.15 | NC_017080_1_2502710_2501427 | -
rxn01735_c0: L-Cystine L-Cysteine-lyase (deaminating) | H2O + L-Cystine <=> Pyruvate + NH3 + Thiocysteine | cytosol | 4.4.1.1, 4.2.1.15 | NC_017080_1_2502710_2501427 | -
rxn00950_c0: Cystathionine L-homocysteine-lyase (deaminating) | H2O + Cystathionine => Pyruvate + NH3 + Homocysteine | cytosol | 4.4.1.13, 4.4.1.6, 4.4.1.8 | - | -
rxn03379_c0: Selenocystathionine L-homocysteine-lyase (deaminating) | H2O + Selenocystathionine => Pyruvate + NH3 + Selenohomocysteine | cytosol | 4.4.1.13, 4.4.1.6, 4.4.1.8 | - | -
rxn06282_c0: S-Alkyl-L-cysteine alkylthiol-lyase (deaminating) | H+ + H2O + S-Alkyl-L-cysteine => Pyruvate + NH3 + Alkyl thiol | cytosol | 4.4.1.13, 4.4.1.6, 4.4.1.8 | - | -
rxn06404_c0: RS-CH2-CH(NH3+)COO- thiol-lyase (deaminating) | H+ + H2O + S-Aryl-L-cysteine => Pyruvate + NH3 + RSH | cytosol | 4.4.1.13, 4.4.1.6, 4.4.1.8 | - | -
rxn15166_c0: L-cystathionine L-homocysteine-lyase (deaminating; pyruvate-forming) | H2O + (2R)-2-azaniumyl-4-{[(2R)-2-azaniumyl-2-carboxylatoethyl]sulfanyl}butanoate => Pyruvate + NH3 + Homocysteine | cytosol | 4.4.1.13, 4.4.1.6, 4.4.1.8 | - | -